AGORA2 Coprococcus nov ERR1203948: Unassigned
Organism: Coprococcus nov ERR1203948
4 reactions and 5 genes.

- H+ + Oxaloacetate → CO2 + Pyruvate in the cytosol. Oxaloacetate Decarboxylase (EC 1.1.1.38, 1.1.1.40, 4.1.1.-, 4.1.1.3), encoded by (ERR1203948.contigs.RAST.CDS.2253 or ERR1203948.contigs.RAST.CDS.2251) or ERR1203948.contigs.RAST.CDS.2252.
- ATP + D-glycerate → 3-Phospho-D-glycerate + ADP + H+ in the cytosol. ATP:(R)-Glycerate 3-Phosphotransferase Ec:2.7.1.31, encoded by ERR1203948.contigs.RAST.CDS.2874.
- Isocitrate + NADP+ ⇌ oxalatosuccinate(3-) + H+ + NADPH in the cytosol. Isocitrate:NADP+ Oxidoreductase (Decarboxylating) Ec:1.1.1.42, encoded by ERR1203948.contigs.RAST.CDS.770.
- oxalatosuccinate(3-) + H+ → 2-Oxoglutarate + CO2 in the cytosol. Oxalosuccinate:NADP+ Oxidoreductase (Decarboxylating) Ec:1.1.1.42, encoded by ERR1203948.contigs.RAST.CDS.770.